82541.19 (emmamglass/ProbioticsAndWomensHealth): Glycolysis / Gluconeogenesis
Organism: Cupriavidus gilardii
28 reactions and 73 genes.
The model file names no subsystems; reactions are grouped by the subsystem or pathway that their identifiers have in BiGG, VMH, KEGG or MetaCyc, so a group may be only a fragment of its pathway.
The model names genes by KEGG entries, such as bvi:Bcep1808_0881. These are probably homologs, not this organism's own genes.

- ALPHA-D-GLUCOSE + ATP <=> ADP + H+ + 6-O-phosphonato-alpha-D-glucopyranose in the cytosol. ATP:alpha-D-glucose 6-phosphotransferase (EC 2.7.1.1, 2.7.1.2), encoded by bvi:Bcep1808_0881 or mtim:DIR46_18455 or brh:RBRH_01407 or aon:DEH84_11885 or reh:H16_B2564.
- 6-O-phosphonato-alpha-D-glucopyranose <=> 6-O-phosphonato-beta-D-fructofuranose in the cytosol. RXN-6182 (EC 5.3.1.9), encoded by cgd:CR3_1525.
- 1,6-di-O-phosphonato-beta-D-fructofuranose + H2O <=> Phosphate + 6-O-phosphonato-beta-D-fructofuranose in the cytosol. D-fructose 1,6-diphosphatase (EC 3.1.3.11), encoded by cgd:CR3_0810.
- Ethanol + NAD <=> NADH + H+ + Acetaldehyde in the cytosol. ALCOHOL-DEHYDROG-RXN (EC 1.1.1.1, 1.1.1.71), encoded by reh:H16_B1699 or ret:RHE_PF00365 or rpe:RPE_2019 or cgd:CR3_4536 or std:SPPN_10495 or cgd:CR3_3508 or ccup:BKK81_14410 or mes:Meso_1317 or bxe:Bxe_B2518 or sli:Slin_4200 or reu:Reut_C6089.
- H2O + NAD + Acetaldehyde <=> NADH + Acetate + 2 H+ in the cytosol. Aldehyde Dehydrogenase, Putative (Aldh) (EC 1.2.1.3, 1.2.1.5), encoded by cgd:CR3_2485 or sld:T261_0279 or cgd:CR3_1990 or cgd:CR3_4330 or cgd:CR3_1231 or ctt:CtCNB1_3907.
- ATP + CoA + Acetate => PPi + AMP + Acetyl-CoA + H+ in the cytosol. Acetyl-Coa Synthetase (EC 6.2.1.1), encoded by cgd:CR3_1824 or azl:AZL_a02490 or tth:TT_C0885 or cpau:EHF44_17080.
- ATP + CoA + Acetate <=> ADP + Phosphate + Acetyl-CoA in the cytosol. Acetate--Coa Ligase (Adp-Forming) (EC 6.2.1.13), encoded by smr:Smar_0449 or tga:TGAM_1201 or rci:RCIX1774 or tag:Tagg_0726 or ppac:PAP_05270 or mez:Mtc_1391.
- Acetyl-CoA + Dihydrolipoamide <=> CoA + S-Acetyldihydrolipoamide in the cytosol. DIHYDLIPACETRANS-RXN (EC 2.3.1.12), encoded by cbw:RR42_m1490 or nou:Natoc_0874 or cgd:CR3_3102.
- Lipoamide + 2-Hydroxyethyl-ThPP <=> TPP + S-Acetyldihydrolipoamide in the cytosol. 2-(alpha-Hydroxyethyl)thiamine diphosphate:lipoamide (EC 1.2.4.1), encoded by cgd:CR3_1610 or ppd:Ppro_1027.
- Pyruvate + TPP + H+ => CO2 + 2-Hydroxyethyl-ThPP in the cytosol. pyruvate dehydrogenase E1 component alpha subunit (EC 1.2.4.1, 2.2.1.6, 4.1.1.1), encoded by cgd:CR3_0846 or cgd:CR3_1610 or ppd:Ppro_1027 or cgd:CR3_3550 or cgd:CR3_0845 or cgd:CR3_4123 or cbw:RR42_s3323 or rub:GBA63_11955 or cgd:CR3_3232.
- H2O + NADP + Acetaldehyde <=> NADPH + Acetate + 2 H+ in the cytosol. Aldehyde Dehydrogenase, Putative / Antiquitin, Putative (EC 1.2.1.3, 1.2.1.4, 1.2.1.5), encoded by cgd:CR3_1409.
- ATP + 3-Phosphoglycerate <=> ADP + 1,3-Bisphospho-D-glycerate in the cytosol. 3-PGK (EC 2.7.2.3), encoded by cgd:CR3_2110 or dsd:GD606_04755.
- NAD + Phosphate + Glyceraldehyde3-phosphate <=> NADH + H+ + 1,3-Bisphospho-D-glycerate in the cytosol. 3-phosphoglyceraldehyde dehydrogenase (EC 1.2.1.12, 1.2.1.59), encoded by cgd:CR3_2330.
- D-Glucose <=> beta-D-Glucose in the cytosol. Aldose 1-epimerase (EC 5.1.3.3), encoded by reh:H16_A2863.
- beta-D-Glucose + ATP <=> ADP + H+ + beta-D-Glucose 6-phosphate in the cytosol. Glucokinase (EC 2.7.1.1, 2.7.1.2), encoded by bvi:Bcep1808_0881 or mtim:DIR46_18455 or brh:RBRH_01407 or aon:DEH84_11885 or reh:H16_B2564.
- D-glucose-6-phosphate <=> beta-D-Glucose 6-phosphate in the cytosol. Glucose-6-Phosphate Isomerase (EC 5.1.3.15, 5.3.1.9), encoded by xve:BJD12_12100 or splb:SFPGR_17730 or cgd:CR3_1525.
- beta-D-Glucose 6-phosphate <=> D-fructose-6-phosphate in the cytosol. Glucose-6-Phosphate Isomerase (EC 5.3.1.9), encoded by cgd:CR3_1525.
- NAD + L-Lactate <=> NADH + Pyruvate + H+ in the cytosol. (S)-Lactate:NAD+ oxidoreductase (EC 1.1.1.27), encoded by cgd:CR3_4002 or cox:E0W60_13825.
- ADP + Phosphoenolpyruvate + H+ <=> ATP + Pyruvate in the cytosol. ATP:pyruvate 2-O-phosphotransferase (EC 2.7.1.40), encoded by cgd:CR3_2109 or cbw:RR42_m4039.
- Dihydrolipoamide-E + NAD <=> Enzyme N6-(lipoyl)lysine + NADH + H+ in the cytosol. Enzyme N6-(Dihydrolipoyl)Lysine:Nad+ Oxidoreductase; Dihydrolipoyl Dehydrogenase (EC 1.8.1.4), encoded by cgd:CR3_1608 or cgd:CR3_1653 or pgm:PGRAT_22890 or cgd:CR3_4367.
- Pyrroloquinoline-quinone + Ethanol => Acetaldehyde + PQQH2 in the cytosol. Ethanol:Cytochrome C Oxidoreductase (EC 1.1.2.8), encoded by cbw:RR42_m2319 or mej:Q7A_2587.
- 3-Phosphoglycerate <=> 2-Phospho-D-glycerate in the cytosol. 2-Phospho-D-glycerate 2,3-phosphomutase (EC 5.4.2.1, 5.4.2.11, 5.4.2.12), encoded by cgd:CR3_0252 or rpj:N234_02380 or dps:DP1731.
- 2-Phospho-D-glycerate <=> H2O + Phosphoenolpyruvate in the cytosol. 14-3-2-protein (EC 4.2.1.11), encoded by cgd:CR3_0967 or pfla:Pflav_081640.
- Oxaloacetate + GTP <=> CO2 + GDP + Phosphoenolpyruvate in the cytosol. Gtp:Oxaloacetate Carboxy-Lyase (Adding Gtp;Phosphoenolpyruvate-Forming) (EC 4.1.1.32), encoded by cgd:CR3_2874.
- Glucose-1-phosphate <=> D-glucose-6-phosphate in the cytosol. Phosphoglucomutase (EC 5.4.2.2, 5.4.2.5), encoded by salx:SALLE_v1c03860 or cgd:CR3_0520.
- Oxaloacetate + ITP => IDP + CO2 + Phosphoenolpyruvate in the cytosol. Itp:Oxaloacetate Carboxy-Lyase (Adding Itp; Phosphoenolpyruvate-Forming) (EC 4.1.1.32), encoded by cgd:CR3_2874.
- 1,6-di-O-phosphonato-beta-D-fructofuranose <=> Glycerone-phosphate + Glyceraldehyde3-phosphate in the cytosol. 1,6-Diphosphofructose aldolase (EC 4.1.2.13), encoded by cgd:CR3_2108.
- Glyceraldehyde3-phosphate <=> Glycerone-phosphate in the cytosol. Triosephosphate Isomerase (EC 5.3.1.1), encoded by cgd:CR3_0857.